One subsystem of KBase model GCF_000008765.1, a genome-scale metabolic model of Clostridium acetobutylicum ATCC 824: 9 reactions and 5 genes.
The model file names no subsystems; reactions are grouped by the subsystem or pathway that their identifiers have in BiGG, VMH, KEGG or MetaCyc, so a group may be only a fragment of its pathway.

- D-Ribulose5-phosphate => Formate + H+ + 3-4-dihydroxy-2-butanone4-phosphate in the cytosol. D-ribulose 5-phosphate formate-lyase (L-3,4-dihydroxybutan-2-one 4-phosphate-forming) (EC 4.1.99.12), encoded by CA_C0592.
- 4--1-D-Ribitylamino-5-aminouracil + 3-4-dihydroxy-2-butanone4-phosphate <=> 2 H2O + Phosphate + H+ + 6-7-Dimethyl-8--1-D-ribityllumazine in the cytosol. 5-amino-6-(D-ribitylamino)uracil butanedionetransferase (EC 2.5.1.78), encoded by CA_C0593.
- H+ + 2 6-7-Dimethyl-8--1-D-ribityllumazine => Riboflavin + 4--1-D-Ribitylamino-5-aminouracil in the cytosol. 6,7-Dimethyl-8-(1-D-ribityl)lumazine:6,7-dimethyl-8-(1-D-ribityl)lumazine 2,3-butanediyltransferase (EC 2.5.1.9), encoded by CA_C0591.
- ATP + Riboflavin <=> ADP + FMN + H+ in the cytosol. ATP:riboflavin 5'-phosphotransferase (EC 2.7.1.26), encoded by CA_C1806.
- ATP + FMN => PPi + FAD in the cytosol. ATP:FMN adenylyltransferase (EC 2.7.7.2), encoded by CA_C1806.
- 3 H2O + GTP => PPi + Formate + 3 H+ + 2,5-Diamino-6-(5'-phosphoribosylamino)-4-pyrimidineone in the cytosol. GTP 7,8-8,9-dihydrolase (diphosphate-forming) (EC 3.5.4.25), encoded by CA_C0592.
- H2O + H+ + 2,5-Diamino-6-(5'-phosphoribosylamino)-4-pyrimidineone => NH3 + 5-Amino-6--5-phosphoribosylaminouracil in the cytosol. 2,5-Diamino-6-hydroxy-4-(5-phosphoribosylamino)-pyrimidine 2-aminohydrolase (EC 3.5.4.26), encoded by CA_C0590.
- NADP + 5-Amino-6--5-phosphoribitylaminouracil <=> NADPH + H+ + 5-Amino-6--5-phosphoribosylaminouracil in the cytosol. 5-amino-6-(5-phosphoribitylamino)uracil:NADP+ 1'-oxidoreductase (EC 1.1.1.193), encoded by CA_C0590.
- H2O + 5-Amino-6--5-phosphoribitylaminouracil => Phosphate + 4--1-D-Ribitylamino-5-aminouracil in the cytosol. pyrimidine phosphatase (EC 3.1.3.-, 3.1.3.104), no gene assigned.

Genes: CA_C0592, CA_C1806, CA_C0593, CA_C0591, CA_C0590

Subsystem: Riboflavin metabolism